anhydromuropeptides recycling I in Bacteroides fragilis YCH46
Subsystem of Generated by homology with MetaCyc database (JunGeng/Microbiota-D3), a genome-scale metabolic model of Bacteroides fragilis YCH46. It holds 6 reactions and 8 genes.

reaction | equation | compartment | EC | gene rule | PMID
peptidoglycan LD-carboxypeptidase;muramoyltetrapeptide carboxypeptidase;L,D-carboxypeptidase | L-alanyl-gamma-D-glutamyl-meso-2,6-diaminopimeloyl-D-alanine + H2O => D-alanine + L-alanyl-gamma-D-glutamyl-meso-diaminopimelate | system | 3.4.17.13 | YP_098299.1 or YP_101611.1 | -
beta-N-acetylhexosaminidase;glcNAc-1,6-anhMurNAcaminidase | N-acetyl-beta-D-glucosamine-1,6-anhydro-N-acetyl-beta-D-muramate + H2O => 1,6-anhydro-N-acetyl-beta-muramate + N-acetyl-beta-D-glucosamine | system | 3.2.1.52 | YP_097849.1 | -
N-acetylmuramic acid 6-phosphate etherase | N-acetyl-D-muramate 6-phosphate + H2O <=> (R)-lactate + N-Acetyl-D-glucosamine 6-phosphate | system | 4.2.1.126 | YP_097709.1 | -
N-acetylglucosamine-6-phosphate deacetylase | N-Acetyl-D-glucosamine 6-phosphate + H2O => acetate + D-Glucosamine phosphate | system | 3.5.1.25 | YP_100019.1 or YP_100394.1 | -
UDP-N-acetylglucosamine 1-carboxyvinyltransferase;UDP-N-acetylglucosamine enolpyruvyl transferase | phosphoenolpyruvate + UDP-N-acetyl-alpha-D-glucosamine => phosphate + UDP-N-acetyl-alpha-D-glucosamine-enolpyruvate | system | 2.5.1.7 | YP_100979.1 | -
UDP-N-acetylenolpyruvylglucosamine reductase;UDP-N-acetylenolpyruvoylglucosamine reductase | NADPH + H+ + UDP-N-acetyl-alpha-D-glucosamine-enolpyruvate => NADP+ + UDP-N-acetyl-alpha-D-muramate | system | 1.3.1.98 | YP_100267.1 | -

Genes: YP_098299.1, YP_101611.1, YP_097849.1, YP_097709.1, YP_100267.1, YP_100979.1, YP_100019.1, YP_100394.1